De Novo Triacylglycerol Biosynthesis TG(20:4(5Z,8Z,11Z,14Z)/22:2(13Z,16Z)/22:2(13Z,16Z)) (SMP0076837, PW077853)

Organism: Bos taurus
Category: Metabolic

Description
A triglyceride (TG, triacylglycerol, TAG, or triacylglyceride) is an ester derived from glycerol and three fatty acids. Triglycerides are the main constituents of body fat in humans and other animals, as well as vegetable fat. They are also present in the blood to enable the bidirectional transference of adipose fat and blood glucose from the liver, and are a major component of human skin oils (Wikipedia). De novo biosynthesis of triglycerides is also known as the phosphatidic acid pathway, and it is mainly associated with the liver and adipose tissue. All membrane-localized enzymes are coloured dark green in the image. First, dihydroxyacetone phosphate (or glycerone phosphate) from glycolysis is used by the cytosolic enzyme glycerol-3-phosphate dehydrogenase [NAD(+)] to synthesize sn-glycerol 3-phosphate. Second, the mitochondrial outer membrane enzyme glycerol-3-phosphate acyltransferase esterifies an acyl-group to the sn-1 position of sn-glycerol 3-phosphate to form 1-acyl-sn-glycerol 3-phosphate (lysophosphatidic acid or LPA). The next three steps are localized to the endoplasmic reticulum membrane. The enzyme 1-acyl-sn-glycerol-3-phosphate acyltransferase converts LPA into phosphatidic acid (1,2-diacyl-sn-glycerol 3-phosphate) by esterifying an acyl-group to the sn-2 position of the glycerol backbone. Next, magnesium-dependent phosphatidate phosphatase catalyzes the conversion of phosphatidic acid into diacylglycerol. Last, the enzyme diacylglycerol O-acyltransferase synthesizes triacylglycerol from diacylglycerol and a fatty acyl-CoA.

Reactions and transport
1. NADH + Dihydroxyacetone phosphate + Hydrogen Ion => NAD + Glycerol 3-phosphate; catalysed by Glycerol-3-phosphate dehydrogenase [NAD(+)], cytoplasmic (GPD1)
2. Arachidonyl-CoA + Glycerol 3-phosphate => Coenzyme A + LPA(20:4(5Z,8Z,11Z,14Z)/0:0); catalysed by Dihydroxyacetone phosphate acyltransferase (GNPAT)
3. Transport: LPA(20:4(5Z,8Z,11Z,14Z)/0:0) [Mitochondrial Outer Membrane] => LPA(20:4(5Z,8Z,11Z,14Z)/0:0) [Endoplasmic Reticulum Membrane]
4. LPA(20:4(5Z,8Z,11Z,14Z)/0:0) + Docosadienoyl-CoA => Coenzyme A + PA(20:4(5Z,8Z,11Z,14Z)/22:2(13Z,16Z)); catalysed by 1-acyl-sn-glycerol-3-phosphate acyltransferase alpha (AGPAT1)
5. Water + PA(20:4(5Z,8Z,11Z,14Z)/22:2(13Z,16Z)) => DG(20:4(5Z,8Z,11Z,14Z)/22:2(13Z,16Z)/0:0) + Phosphate; catalysed by Lipin 1 (LPIN1)
6. DG(20:4(5Z,8Z,11Z,14Z)/22:2(13Z,16Z)/0:0) + Docosadienoyl-CoA => TG(20:4(5Z,8Z,11Z,14Z)/22:2(13Z,16Z)/22:2(13Z,16Z)) + Coenzyme A; catalysed by Diacylglycerol O-acyltransferase 1 (DGAT1)

Linked pathways
Glycolysis via Dihydroxyacetone phosphate

Proteins
Glycerol-3-phosphate dehydrogenase [NAD(+)], cytoplasmic (GPD1, Q5EA88); Dihydroxyacetone phosphate acyltransferase (GNPAT, A4IF87); Lipin 1 (LPIN1, E1BPE8); Diacylglycerol O-acyltransferase 1 (DGAT1, Q8MK44); 1-acyl-sn-glycerol-3-phosphate acyltransferase alpha (AGPAT1, Q95JH2)

Metabolites
Arachidonyl-CoA; Coenzyme A; DG(20:4(5Z,8Z,11Z,14Z)/22:2(13Z,16Z)/0:0); Dihydroxyacetone phosphate; Docosadienoyl-CoA; Glycerol 3-phosphate; Hydrogen Ion; LPA(20:4(5Z,8Z,11Z,14Z)/0:0); NAD; NADH; PA(20:4(5Z,8Z,11Z,14Z)/22:2(13Z,16Z)); Phosphate; TG(20:4(5Z,8Z,11Z,14Z)/22:2(13Z,16Z)/22:2(13Z,16Z)); Water